Thiamine metabolism in Sarcina nov ERR1022347
Subsystem of AGORA2 Sarcina nov ERR1022347, a genome-scale metabolic model of Sarcina nov ERR1022347, version 2.01. It holds 9 reactions and 11 genes.

- 5-amino-1-(5-phospho-D-ribosyl)imidazole + H2O -> 4-Amino-5-hydroxymethyl-2-methylpyrimidine + glycolaldehyde + 0.5 O2 + phosphate in the cytosol. 4-amino-5-hydroxymethyl-2-methylpyrimidine synthetase, encoded by ERR1022347.contigs.RAST.CDS.2864.
- 4-Amino-5-hydroxymethyl-2-methylpyrimidine + ATP -> 4-Amino-2-methyl-5-phosphomethylpyrimidine + ADP + H+ in the cytosol. hydroxymethylpyrimidine kinase (ATP) (EC 2.7.1.49), encoded by ERR1022347.contigs.RAST.CDS.1848.
- 4-Amino-2-methyl-5-phosphomethylpyrimidine + ATP -> 2-Methyl-4-amino-5-hydroxymethylpyrimidine diphosphate + ADP in the cytosol. phosphomethylpyrimidine kinase (EC 2.7.4.7), encoded by ERR1022347.contigs.RAST.CDS.1848.
- 2-Methyl-4-amino-5-hydroxymethylpyrimidine diphosphate + 4-Methyl-5-(2-phosphoethyl)-thiazole + H+ -> Diphosphate + Thiamin monophosphate in the cytosol. thiamine-phosphate diphosphorylase (EC 2.5.1.3), encoded by ERR1022347.contigs.RAST.CDS.1846.
- 5-amino-1-(5-phospho-D-ribosyl)imidazole + H2O + NAD+ -> 4-Amino-2-methyl-5-phosphomethylpyrimidine + 2 Formate + 3 H+ + NADH in the cytosol. 4-amino-2-methyl-5-phosphomethylpyrimidine synthetase, no gene assigned.
- ATP + L-cysteine + 1-deoxy-D-xylulose 5-phosphate + L-tyrosine -> 4-Hydroxy-benzyl alcohol + 4-Methyl-5-(2-phosphoethyl)-thiazole + L-alanine + AMP + CO2 + H2O + H+ + Diphosphate in the cytosol. thiazole phosphate synthesis, encoded by unknown gene and ERR1022347.contigs.RAST.CDS.2112 and ERR1022347.contigs.RAST.CDS.2113 and unknown genes and (ERR1022347.contigs.RAST.CDS.1302 or ERR1022347.contigs.RAST.CDS.1978 or ERR1022347.contigs.RAST.CDS.209).
- ATP + Thiamin -> AMP + H+ + Thiamine diphosphate in the cytosol. Thiamin Pyrophosphokinase (Ec 2.7.6.2), encoded by ERR1022347.contigs.RAST.CDS.1252.
- H2O + Thiamin -> 4-Amino-5-hydroxymethyl-2-methylpyrimidine + 4-Methyl-5-(2-hydroxyethyl)-thiazole + H+ in the cytosol. thiaminase (EC 3.5.99.2), encoded by ERR1022347.contigs.RAST.CDS.580.
- 4-Methyl-5-(2-hydroxyethyl)-thiazole + ATP -> 4-Methyl-5-(2-phosphoethyl)-thiazole + ADP + H+ in the cytosol. hydroxyethylthiazole kinase (EC 2.7.1.50), encoded by ERR1022347.contigs.RAST.CDS.1847.

Genes: ERR1022347.contigs.RAST.CDS.2864, ERR1022347.contigs.RAST.CDS.1847, ERR1022347.contigs.RAST.CDS.1848, ERR1022347.contigs.RAST.CDS.2112, ERR1022347.contigs.RAST.CDS.2113, ERR1022347.contigs.RAST.CDS.1302, ERR1022347.contigs.RAST.CDS.1978, ERR1022347.contigs.RAST.CDS.209, ERR1022347.contigs.RAST.CDS.1252, ERR1022347.contigs.RAST.CDS.580, ERR1022347.contigs.RAST.CDS.1846